filtered-Reactions.tbl (DriesClose/Validation-PaRMMoSaHN): (R)- and (S)-3-hydroxybutanoate biosynthesis (engineered)
Organism: an organism or community that the file does not name
11 reactions and 3 genes.

1. Acetyl-CoA:acetyl-CoA C-acetyltransferase (rxn00178_c0), EC 2.3.1.16, 2.3.1.9
   2 Acetyl-CoA <=> CoA + Acetoacetyl-CoA  (cytosol)
   Genes: KDHFCO_04870 or KDHFCO_10185

2. (R)-3-Hydroxybutanoyl-CoA:NADP+ oxidoreductase (rxn01453_c0), EC 1.1.1.36
   H+ + NADPH + Acetoacetyl-CoA => NADP + (R)-3-Hydroxybutanoyl-CoA  (cytosol)
   Genes: KDHFCO_09250

3. (S)-3-Hydroxybutanoyl-CoA:NADP+ oxidoreductase (rxn03861_c0), EC 1.1.1.36
   2 H+ + NADPH + Acetoacetyl-CoA => NADP + 3-Hydroxybutanoyl-CoA  (cytosol)
   Genes: KDHFCO_09250

4. 3_Hydroxybutyryl_CoA_reductase (rxn11381_c0), EC 1.1.1.36
   NAD + M_3_Hydroxybutyryl_CoA <=> 2 H+ + NADH + Acetoacetyl-CoA  (cytosol)
   Genes: KDHFCO_09250

5. butanoyl-CoA:acetyl-CoA C-butanoyltransferase (rxn00874_c0), EC 2.3.1.9, 2.3.1.16
   Acetyl-CoA + Butyryl-CoA <=> CoA + 3-Oxohexanoyl-CoA  (cytosol)
   Genes: KDHFCO_04870 or KDHFCO_10185

6. (3R)-3-Hydroxyacyl-CoA:NADP+ oxidoreductase (rxn12770_c0), EC 1.1.1.36
   H+ + NADPH + 3-Oxohexanoyl-CoA <=> NADP + (R)-Hydroxyhexanoyl-CoA  (cytosol)
   Genes: KDHFCO_09250

7. (3R)-3-Hydroxyacyl-CoA:NADP+ oxidoreductase (rxn06038_c0), EC 1.1.1.36
   NADP + (R)-3-Hydroxyacyl-CoA <=> H+ + NADPH + 3-Oxoacyl-CoA  (cytosol)
   Genes: KDHFCO_09250

8. (3R)-3-Hydroxyacyl-CoA:NADP+ oxidoreductase (rxn12767_c0), EC 1.1.1.36
   H+ + NADPH + 3-Oxodecanoyl-CoA <=> NADP + (R)-Hydroxydecanoyl-CoA  (cytosol)
   Genes: KDHFCO_09250

9. (R)-Hydroxyacyl-CoA:NADP oxidoreductase (rxn12768_c0), EC 1.1.1.36
   H+ + NADPH + 3-Oxododecanoyl-CoA <=> NADP + (R)-3-Hydroxydodecanoyl-CoA  (cytosol)
   Genes: KDHFCO_09250

10. (3R)-3-Hydroxyacyl-CoA:NADP+ oxidoreductase (rxn12769_c0), EC 1.1.1.36
   H+ + NADPH + 3-Oxotetradecanoyl-CoA <=> NADP + (R)-3-hydroxytetradecanoyl-coa  (cytosol)
   Genes: KDHFCO_09250

11. (3R)-3-Hydroxyacyl-CoA:NADP+ oxidoreductase (rxn12771_c0), EC 1.1.1.36
   H+ + NADPH + 3-Oxooctanoyl-CoA <=> NADP + (R)-Hydroxyoctanoyl-CoA  (cytosol)
   Genes: KDHFCO_09250

Genes: KDHFCO_04870, KDHFCO_10185, KDHFCO_09250